Glutamate metabolism in Bacillus mycoides BHP
Subsystem of AGORA2 Bacillus mycoides BHP, a genome-scale metabolic model of Bacillus mycoides BHP, version 2.01. It holds 9 reactions and 12 genes.

1. 1-pyrroline-5-carboxylate dehydrogenase, EC 1.5.1.12
   1-Pyrroline-5-carboxylate + 2 H2O + NAD+ → L-glutamate + H+ + NADH  (cytosol)
   Genes: Bacillus_mycoides_BHP__.RAST.CDS.3020

2. Glutamine Synthetase, EC 6.3.1.2
   ATP + L-glutamate + Ammonium → ADP + L-glutamine + H+ + phosphate  (cytosol)
   Genes: Bacillus_mycoides_BHP__.RAST.CDS.825

3. glutaminase, EC 1.4.1.13, 1.4.7.1, 3.5.1.2, 3.5.1.38, 4.3.3.6, 6.3.4.2, 6.3.5.2, 6.3.5.4, 6.3.5.5
   L-glutamine + H2O → L-glutamate + Ammonium  (cytosol)
   Genes: Bacillus_mycoides_BHP__.RAST.CDS.3165

4. glutamate dehydrogenase (NAD), EC 1.4.1.4
   L-glutamate + H2O + NAD+ → 2-Oxoglutarate + H+ + NADH + Ammonium  (cytosol)
   Genes: Bacillus_mycoides_BHP__.RAST.CDS.4140

5. 4-aminobutyrate transaminase, EC 2.6.1.19
   4-Aminobutanoate + 2-Oxoglutarate → L-glutamate + Succinic semialdehyde  (cytosol)
   Genes: Bacillus_mycoides_BHP__.RAST.CDS.1685 or Bacillus_mycoides_BHP__.RAST.CDS.3036

6. L-Glutamate:NADP+ oxidoreductase (transaminating), EC 1.4.1.13
   2 L-glutamate + NADP+ ⇌ 2-Oxoglutarate + L-glutamine + H+ + NADPH  (cytosol)
   Genes: unknown gene and (Bacillus_mycoides_BHP__.RAST.CDS.5411 or Bacillus_mycoides_BHP__.RAST.CDS.3195 or Bacillus_mycoides_BHP__.RAST.CDS.5517)

7. D-alanine transaminase, EC 2.6.1.21
   2-Oxoglutarate + D-alanine ⇌ D-Glutamate + Pyruvate  (cytosol)
   Genes: Bacillus_mycoides_BHP__.RAST.CDS.2425 or Bacillus_mycoides_BHP__.RAST.CDS.4912

8. glutamate racemase, EC 5.1.1.3
   D-Glutamate ⇌ L-glutamate  (cytosol)
   Genes: Bacillus_mycoides_BHP__.RAST.CDS.1742

9. 1-pyrroline-5-carboxylate dehydrogenase, EC 1.5.1.12
   L-Glutamate 5-semialdehyde + H2O + NAD+ → L-glutamate + 2 H+ + NADH  (cytosol)
   Genes: Bacillus_mycoides_BHP__.RAST.CDS.3020